Lipid Metabolism in an organism or community that the file does not name
Subsystem of SRR9206512.asm1 (Gibbons-Lab/2021_microbiome_course_data), a genome-scale metabolic model of an organism or community that the file does not name. It holds 11 reactions and 7 genes.
The model file names no subsystems; reactions are grouped by the subsystem or pathway that their identifiers have in BiGG, VMH, KEGG or MetaCyc, so a group may be only a fragment of its pathway.

1. 3-Methyl-2-oxopentanoate:lipoamide oxidoreductase(decarboxylating and acceptor-2-methylpropanoylating) (3M2OPLOXRD), EC 1.2.4.4
   (S)-3-Methyl-2-oxopentanoate + H+ + Lipoamide -> S-(2-Methylbutanoyl)-dihydrolipoamide + CO2  (cytosol)
   Genes: k141_150_28
   MetaNetX MNXR94911

2. S-2-methylbutanoyl-CoA enzyme N6-dihydrolipoyllysine (BKDC1)
   S-(2-Methylbutanoyl)-dihydrolipoamide + CoA <-> 2-Methylbutanoyl-CoA + Dihydrolipoamide  (cytosol)
   Genes: k141_150_27

3. 2-methylpropanoyl-CoA enzyme N6-dihydrolipoyllysine (AT_MBD2)
   Dihydrolipoamide + Isobutyryl-CoA <-> S-(2-Methylpropanoyl)-dihydrolipoamide + CoA + H+  (cytosol)
   Genes: k141_150_27

4. Alkaline phosphatase (ALKP_1)
   Dihydroxyacetone phosphate + H2O -> Dihydroxyacetone + Phosphate  (cytosol)
   Genes: k141_112_12

5. BKDA2
   3-Methyl-2-oxobutanoate + Lipoamide -> S-(2-Methylpropanoyl)-dihydrolipoamide + CO2  (cytosol)
   Genes: k141_150_28

6. Glycerate kinase (GLYCK_1)
   ATP + (R)-Glycerate -> 3-Phospho-D-glycerate + ADP + H+  (cytosol)
   Genes: k141_194_151

7. Glycerophosphodiester phosphodiesterase (Glycerophosphocholine) (GPDDA1_1)
   Sn-Glycero-3-phosphocholine + H2O -> Choline + Glycerol 3-phosphate + H+  (extracellular space)
   Genes: k141_191_45 or k141_62_18

8. Glycerophosphodiester phosphodiesterase (Glycerophosphoethanolamine) (GPDDA2_1)
   Glycerophosphoglycerol + H2O -> Glycerol 3-phosphate + Glycerol + H+  (extracellular space)
   Genes: k141_191_45 or k141_62_18

9. Glycerophosphodiester phosphodiesterase (Glycerophosphoserine) (GPDDA3_1)
   Glycerophosphoserine + H2O -> Glycerol 3-phosphate + H+ + L-Serine  (extracellular space)
   Genes: k141_191_45 or k141_62_18

10. Glycerophosphodiester phosphodiesterase (Glycerophosphoglycerol) (GPDDA4_1)
   Glycerophosphoglycerol [extracellular space] + H2O [cytosol] -> Glycerol 3-phosphate [cytosol] + Glycerol [cytosol] + H+ [cytosol]
   Genes: k141_191_45 or k141_62_18

11. NAD diphosphatase, peroxisomal (NADDPp_1)
   H2O + NAD+ <-> AMP + NMN + 2 H+  (cytosol)
   Genes: k141_19_30

Genes: k141_150_28, k141_112_12, k141_150_27, k141_194_151, k141_191_45, k141_62_18, k141_19_30